A KEGG organism pathway
Organism: Charadrius vociferus (killdeer) (Eukaryotes > Animals > Birds > other Neoaves) (part 7 of 13)
The steps and any description are KEGG's general ones. This genome's genes are matched to them by orthology.

Further reactions:
L-Threonine <=> 2-Oxobutanoate. L-Threonine <=> 2-Oxobutanoate + Ammonia (R00996, EC 4.3.1.19). Catalysed by threonine dehydratase: 104286035.
L-Cystathionine <=> L-Cysteine. L-Cystathionine + H2O <=> L-Cysteine + Ammonia + 2-Oxobutanoate (R01001, EC 4.4.1.1). Catalysed by cystathionine gamma-lyase: CTH (104285526).
L-Tyrosine <=> Tyramine. L-Tyrosine <=> Tyramine + CO2 (R00736, EC 4.1.1.28). Catalysed by aromatic-L-amino-acid/L-tryptophan decarboxylase: DDC.
Ammonia <=> L-Glutamine. ATP + L-Glutamate + Ammonia <=> ADP + Orthophosphate + L-Glutamine (R00253, EC 6.3.1.2). Catalysed by glutamine synthetase: 104289065, GLUL (104293339).
(2R)-3-Sulfolactate <=> 3-Sulfopyruvate. (2R)-3-Sulfolactate + NAD+ <=> 3-Sulfopyruvate + NADH + H+ (R07136, EC 1.1.1.37). Catalysed by malate dehydrogenase: MDH1; malate dehydrogenase: MDH2.
N-Acetylornithine <=> L-Ornithine. N-Acetylornithine + H2O <=> Acetate + L-Ornithine (R00669, EC 3.5.1.14). Catalysed by aminoacylase: ACY1 (104291962).
L-Aspartate <=> beta-Alanine. L-Aspartate <=> beta-Alanine + CO2 (R00489, EC 4.1.1.11, 4.1.1.15). Catalysed by glutamate decarboxylase: 104285486, GAD2, GAD1; sulfinoalanine decarboxylase / aspartate 1-decarboxylase: 104290321, GADL1 (104292570).
Pantothenate <=> D-4'-Phosphopantothenate. ATP + Pantothenate <=> ADP + D-4'-Phosphopantothenate (R03018, EC 2.7.1.33). Catalysed by type II pantothenate kinase: PANK2 (104284247), PANK1 (104289710), PANK3 (104291619).
Dephospho-CoA <=> CoA. ATP + Dephospho-CoA <=> ADP + CoA (R00130, EC 2.7.1.24). Catalysed by phosphopantetheine adenylyltransferase / dephospho-CoA kinase: 104296003.
(GlcNAc)2 (Man)9 (Asn)1 <=> (GlcNAc)2 (Man)8 (Asn)1. H2O + G00011 <=> D-Mannose + G10694 (R06722, EC 3.2.1.209). Catalysed by endoplasmic reticulum Man9GlcNAc2 1,2-alpha-mannosidase: MAN1B1 (104291065).
(GlcNAc)2 (Man)8 (Asn)1 <=> (GlcNAc)2 (Man)5 (Asn)1. G10694 + 3 H2O <=> G00012 + 3 D-Mannose (R12479, EC 3.2.1.113). Catalysed by mannosyl-oligosaccharide alpha-1,2-mannosidase: MAN1C1 (104283941), MAN1A1 (104284774), MAN1A2 (104293152).
Acetoacetate <=> (R)-3-Hydroxybutanoate. (R)-3-Hydroxybutanoate + NAD+ <=> Acetoacetate + NADH + H+ (R01361, EC 1.1.1.30). Catalysed by 3-hydroxybutyrate dehydrogenase: BDH1 (104284986), 104285040.
L-Serine <=> Pyruvate. L-Serine <=> Pyruvate + Ammonia (R00220, EC 4.3.1.19). Catalysed by threonine dehydratase: 104286035.
Spermine <=> 3-Aminopropanal. Spermine + Oxygen + H2O <=> Spermidine + 3-Aminopropanal + Hydrogen peroxide (R09076, EC 1.5.3.16). Catalysed by spermine oxidase: SMOX (104284203).
3-Aminopropanal <=> beta-Alanine. 3-Aminopropanal + NAD+ + H2O <=> beta-Alanine + NADH + H+ (R00904, EC 1.2.1.3, 1.2.1.5). Catalysed by aldehyde dehydrogenase (NAD+): ALDH2, 104284374, 104284405; aldehyde dehydrogenase (NAD(P)+): 104293649, 104293650; aldehyde dehydrogenase family 9 member A1: ALDH9A1; aldehyde dehydrogenase family 7 member A1: ALDH7A1.
dTDP-glucose <=> dTDP-4-oxo-6-deoxy-D-glucose. dTDP-glucose <=> dTDP-4-oxo-6-deoxy-D-glucose + H2O (R06513, EC 4.2.1.46). Catalysed by dTDP-glucose 4,6-dehydratase: TGDS (104292493).
N-Acetyl-alpha-D-galactosamine 1-phosphate <=> UDP-N-acetyl-D-galactosamine. UTP + N-Acetyl-alpha-D-galactosamine 1-phosphate <=> Diphosphate + UDP-N-acetyl-D-galactosamine (R10183, EC 2.7.7.83). Catalysed by UDP-N-acetylglucosamine/UDP-N-acetylgalactosamine diphosphorylase: UAP1L1, UAP1.
Glycerone <=> Glycerone phosphate. ATP + Glycerone <=> ADP + Glycerone phosphate (R01011, EC 2.7.1.29). Catalysed by triose/dihydroxyacetone kinase / FAD-AMP lyase (cyclizing): TKFC (104288860).
L-Arginine <=> Agmatine. L-Arginine <=> Agmatine + CO2 (R00566, EC 4.1.1.19). Catalysed by arginine decarboxylase: AZIN2 (104284427).
(S)-Malate <=> Pyruvate + CO2. (S)-Malate + NADP+ <=> Pyruvate + CO2 + NADPH + H+ (R00216, EC 1.1.1.40). Catalysed by malate dehydrogenase (oxaloacetate-decarboxylating)(NADP+): ME3 (104283049), ME1 (104288641).
Sulfate <=> Adenylyl sulfate. ATP + Sulfate <=> Diphosphate + Adenylyl sulfate (R00529, EC 2.7.7.4). Catalysed by 3'-phosphoadenosine 5'-phosphosulfate synthase: PAPSS2 (104283494), PAPSS1 (104286849).
Adenylyl sulfate <=> 3'-Phosphoadenylyl sulfate. ATP + Adenylyl sulfate <=> ADP + 3'-Phosphoadenylyl sulfate (R00509, EC 2.7.1.25). Catalysed by 3'-phosphoadenosine 5'-phosphosulfate synthase: PAPSS2, PAPSS1.
2,5-Dioxopentanoate <=> 2-Oxoglutarate. 2,5-Dioxopentanoate + NADP+ + H2O <=> 2-Oxoglutarate + NADPH + H+ (R00264, EC 1.2.1.3). Catalysed by aldehyde dehydrogenase (NAD+): ALDH2, 104284374, 104284405.
Phenylpyruvate <=> L-Phenylalanine. L-Phenylalanine + 2-Oxoglutarate <=> Phenylpyruvate + L-Glutamate (R00694, EC 2.6.1.1, 2.6.1.5). Catalysed by tyrosine aminotransferase: TAT; aspartate aminotransferase, cytoplasmic: GOT1; aspartate aminotransferase, mitochondrial: GOT2.
Vitamin D3 <=> Calcidiol. Calcidiol + [Oxidized NADPH---hemoprotein reductase] + H2O <=> Vitamin D3 + [Reduced NADPH---hemoprotein reductase] + Oxygen (R03611, EC 1.14.14.24). Catalysed by vitamin D 25-hydroxylase: 104291711.
L-Glutamate 5-semialdehyde <=> L-Glutamate. L-Glutamate 5-semialdehyde + NADP+ + H2O <=> L-Glutamate + NADPH + H+ (R13148, EC 1.2.1.88). Catalysed by 1-pyrroline-5-carboxylate dehydrogenase: ALDH4A1 (104290830).
D-Mannose 6-phosphate <=> 3-Deoxy-D-glycero-D-galacto-non-2-ulopyranosonate 9-phosphate. Phosphoenolpyruvate + D-Mannose 6-phosphate + H2O <=> 3-Deoxy-D-glycero-D-galacto-non-2-ulopyranosonate 9-phosphate + Orthophosphate (R11439, EC 2.5.1.132). Catalysed by sialic acid synthase: NANS.
3-Deoxy-D-glycero-D-galacto-non-2-ulopyranosonate <=> CMP-3-deoxy-D-glycero-D-galacto-non-2-ulopyranosonate. CTP + 3-Deoxy-D-glycero-D-galacto-non-2-ulopyranosonate <=> Diphosphate + CMP-3-deoxy-D-glycero-D-galacto-non-2-ulopyranosonate (R11441, EC 2.7.7.92). Catalysed by N-acylneuraminate/3-deoxy-D-glycero-D-galacto-nononate cytidylyltransferase: CMAS.
UDP-glucuronate <=> UDP-D-xylose. UDP-glucuronate <=> UDP-D-xylose + CO2 (R01384, EC 4.1.1.35). Catalysed by UDP-glucuronate decarboxylase: UXS1 (104284701).
N-Acetyl-D-glucosamine <=> N-Acetyl-D-glucosamine 6-phosphate. ATP + N-Acetyl-D-glucosamine <=> ADP + N-Acetyl-D-glucosamine 6-phosphate (R01201, EC 2.7.1.59). Catalysed by N-acetylglucosamine kinase: NAGK (104285630).
L-Ornithine <=> Putrescine. L-Ornithine <=> Putrescine + CO2 (R00670, EC 4.1.1.17). Catalysed by ornithine decarboxylase: ODC1 (104293738).
Sphingosine 1-phosphate <=> Ethanolamine phosphate. Sphingosine 1-phosphate <=> Ethanolamine phosphate + Hexadecenal (R06516, EC 4.1.2.27). Catalysed by sphinganine-1-phosphate aldolase: SGPL1 (104291679).
Lc3Cer <=> Paragloboside. UDP-D-galactose + Lc3Cer <=> UDP + Paragloboside (R05977, EC 2.4.1.275, 2.4.1.-). Catalysed by beta-1,4-galactosyltransferase 1: B4GALT1; beta-1,4-galactosyltransferase 2: B4GALT2; beta-1,4-galactosyltransferase 3: B4GALT3; beta-1,4-galactosyltransferase 4: B4GALT4 (104281854).
Hexadecanoic acid <=> Palmitoyl-CoA. ATP + Hexadecanoic acid + CoA <=> AMP + Palmitoyl-CoA + Diphosphate (R01280, EC 6.2.1.3). Catalysed by long-chain-fatty-acid---CoA ligase: ACSL5 (104283394), ACSL4 (104290219), ACSL3 (104290550), ACSL6 (104291536), ACSL1 (104292392); long-chain-fatty-acid---CoA ligase: ACSBG1 (104287982), ACSBG2 (104290081).
Ubiquinone + NADH + H+ => Ubiquinol + NAD+. Ubiquinone + NADH + H+ + 4 H+ <=> Ubiquinol + NAD+ + 4 H+ (R11945, EC 7.1.1.2). Catalysed by NADH dehydrogenase (ubiquinone) Fe-S protein 1: NDUFS1 (104291009); NADH dehydrogenase (ubiquinone) Fe-S protein 2: NDUFS2 (104292659); NADH dehydrogenase (ubiquinone) Fe-S protein 3: NDUFS3 (104295888); NADH dehydrogenase (ubiquinone) Fe-S protein 7: NDUFS7 (104286015); NADH dehydrogenase (ubiquinone) Fe-S protein 8: NDUFS8 (104293648); NADH dehydrogenase (ubiquinone) flavoprotein 1: NDUFV1 (104293022); NADH dehydrogenase (ubiquinone) flavoprotein 2: NDUFV2 (104281924).
Ubiquinone + Succinate <=> Ubiquinol + Fumarate (R13223, EC 1.3.5.1). Catalysed by succinate dehydrogenase (ubiquinone) flavoprotein subunit: SDHA; succinate dehydrogenase (ubiquinone) iron-sulfur subunit: SDHB.
D-Ribose 5-phosphate <=> 5-Phospho-alpha-D-ribose 1-diphosphate. ATP + D-Ribose 5-phosphate <=> AMP + 5-Phospho-alpha-D-ribose 1-diphosphate (R01049, EC 2.7.6.1). Catalysed by ribose-phosphate pyrophosphokinase: PRPS2 (104287266).
(Glc)3 (GlcNAc)2 (Man)9 (PP-Dol)1 + Protein asparagine <=> Dolichyl diphosphate + (Glc)3 (GlcNAc)2 (Man)9 (Asn)1. Protein asparagine + G00008 <=> Dolichyl diphosphate + G00009 (R05976, EC 2.4.99.18). Catalysed by dolichyl-diphosphooligosaccharide---protein glycosyltransferase: STT3B (104292569), 104293094; dolichyl-diphosphooligosaccharide---protein glycosyltransferase subunit 1 (ribophorin I): RPN1 (104291208); dolichyl-diphosphooligosaccharide---protein glycosyltransferase subunit 2 (ribophorin II): RPN2 (104285250); dolichyl-diphosphooligosaccharide---protein glycosyltransferase subunit DAD1/OST2: DAD1 (104289564); dolichyl-diphosphooligosaccharide---protein glycosyltransferase subunit DDOST/WBP1: DDOST (104289413).
ADP + Orthophosphate <=> ATP + H2O. ATP + H2O <=> ADP + Orthophosphate (R00086, EC 3.6.1.15, 3.6.1.5, 3.6.1.-). Catalysed by adenosinetriphosphatase: ENTPD2 (104291066); apyrase: ENTPD3 (104281565), ENTPD1 (104282381), 104291075, 104291111, 104291112; nucleoside-triphosphatase: NTPCR (104291868).
Malonyl-[acyl-carrier protein] + Hexadecanoyl-[acp] <=> 3-Oxostearoyl-[acp]. Hexadecanoyl-[acp] + Malonyl-[acyl-carrier protein] <=> 3-Oxostearoyl-[acp] + Acyl-carrier protein + CO2 (R07762, EC 2.3.1.179, 2.3.1.199). Catalysed by 3-oxoacyl-[acyl-carrier-protein] synthase II: OXSM; elongation of very long chain fatty acids protein 6: ELOVL6 (104286837).
Octanoyl-[acp] <=> Octanoic acid. Octanoyl-[acp] + H2O <=> Acyl-carrier protein + Octanoic acid (R08157, EC 3.1.2.21). Catalysed by medium-chain acyl-[acyl-carrier-protein] hydrolase: OLAH.
Decanoyl-[acp] <=> Decanoic acid. Decanoyl-[acp] + H2O <=> Acyl-carrier protein + Decanoic acid (R08158, EC 3.1.2.21). Catalysed by medium-chain acyl-[acyl-carrier-protein] hydrolase: OLAH.
Tetradecanoyl-[acp] <=> Tetradecanoic acid. Tetradecanoyl-[acp] + H2O <=> Acyl-carrier protein + Tetradecanoic acid (R08159, EC 3.1.2.14). Catalysed by fatty acid synthase, animal type: FASN.
Hexadecanoyl-[acp] <=> Hexadecanoic acid. Hexadecanoyl-[acp] + H2O <=> Acyl-carrier protein + Hexadecanoic acid (R01706, EC 2.3.1.85). Catalysed by fatty acid synthase, animal type: FASN.
Hexadecanoic acid <=> Palmitoyl-CoA. Palmitoyl-CoA + H2O <=> CoA + Hexadecanoic acid (R01274, EC 3.1.2.2, 3.1.2.22). Catalysed by acyl-coenzyme A thioesterase 1/2/4: 104284102, 104284224, 104284233, 104284244, 104284255, 104295882; palmitoyl-protein thioesterase: PPT1 (104284463); acyl-coenzyme A thioesterase 7: ACOT7 (104290520).
Palmitoyl-CoA + Retinol <=> CoA + Retinyl palmitate (R02367, EC 2.3.1.76). Catalysed by diacylglycerol O-acyltransferase 1: DGAT1.
Links Retinyl palmitate and Hexadecanoic acid + Retinol. Retinyl palmitate + H2O <=> Retinol + Hexadecanoic acid (R02368, EC 3.1.1.-). Catalysed by patatin-like phospholipase domain-containing protein 4: PNPLA4 (104287277).
Retinol <=> Retinal. Retinol + NAD+ <=> Retinal + NADH + H+ (R02124, EC 1.1.1.1, 1.1.1.105). Catalysed by S-(hydroxymethyl)glutathione dehydrogenase / alcohol dehydrogenase: ADH5 (104284657); retinol dehydrogenase / 3alpha-hydroxysteroid dehydrogenase: DHRS9; retinol dehydrogenase 16: 104284478; alcohol dehydrogenase 1/7: 104284587, 104288875, 104288876; all-trans-retinol dehydrogenase (NAD+): SDR16C5 (104293285), 104293286; dehydrogenase/reductase SDR family member 7C: DHRS7C (104286669).
Retinal <=> beta-Carotene. beta-Carotene + Oxygen <=> 2 Retinal (R00032, EC 1.13.11.63). Catalysed by beta-carotene 15,15'-dioxygenase: BCO1 (104291184).
Retinal <=> Retinoate. Retinal + NAD+ + H2O <=> Retinoate + NADH + H+ (R02123, EC 1.2.1.36). Catalysed by retinal dehydrogenase: ALDH1A2 (104287080), ALDH1A1 (104287675), ALDH1A3 (104288207).
Retinoate <=> all-trans-4-Hydroxyretinoic acid. Retinoate + [Reduced NADPH---hemoprotein reductase] + Oxygen <=> all-trans-4-Hydroxyretinoic acid + [Oxidized NADPH---hemoprotein reductase] + H2O (R08392, EC 1.14.14.1, 1.14.14.-). Catalysed by cytochrome P450 family 2 subfamily C: 104281946, 104289750; cytochrome P450 family 2 subfamily W1: 104287118, 104287420; cytochrome P450 family 3 subfamily A: 104290883, 104290884; cytochrome P450 family 26 subfamily A: 104289779; cytochrome P450 family 26 subfamily B: 104281801; cytochrome P450 family 26 subfamily C: 104289778.
Retinal <=> Retinoate. Retinal + Oxygen + H2O <=> Retinoate + Hydrogen peroxide (R02125, EC 1.2.3.1). Catalysed by aldehyde oxidase: AOX1 (104291037), 104291038.
Links Retinol and Retinyl ester. Acyl-CoA + Retinol <=> CoA + Retinyl ester (R02366, EC 2.3.1.76). Catalysed by diacylglycerol O-acyltransferase 1: DGAT1.
Links Retinyl ester and 11-cis-Retinol. Retinyl ester + H2O <=> 11-cis-Retinol + Fatty acid (R08388, EC 3.1.1.64). Catalysed by retinoid isomerohydrolase / lutein isomerase: RPE65 (104285495).
11-cis-Retinol <=> 11-cis-Retinyl palmitate. Palmitoyl-CoA + 11-cis-Retinol <=> CoA + 11-cis-Retinyl palmitate (R08381, EC 2.3.1.76). Catalysed by diacylglycerol O-acyltransferase 1: DGAT1.
Retinol <=> Retinal. Retinol + NADP+ <=> Retinal + NADPH + H+ (R08379, EC 1.1.1.300, 1.1.1.-). Catalysed by short-chain dehydrogenase/reductase 3: DHRS3 (104282942); retinol dehydrogenase 8: RDH8 (104286322); retinol dehydrogenase 10: RDH10 (104292500); retinol dehydrogenase 12: 104285104.
CoA <=> Acyl-carrier protein. CoA + Apo-[acyl-carrier protein] <=> Adenosine 3',5'-bisphosphate + Acyl-carrier protein (R01625, EC 2.7.8.-). Catalysed by 4'-phosphopantetheinyl transferase: AASDHPPT (104291668).
Pantetheine 4'-phosphate <=> Dephospho-CoA. Dephospho-CoA + H2O <=> Pantetheine 4'-phosphate + AMP (R03036, EC 3.6.1.9). Catalysed by ectonucleotide pyrophosphatase/phosphodiesterase family member 1/3: ENPP1 (104282094), ENPP3 (104282118).
Acetyl-CoA <=> Malonyl-CoA. Malonyl-CoA <=> Acetyl-CoA + CO2 (R00233, EC 4.1.1.9). Catalysed by malonyl-CoA decarboxylase: MLYCD (104282821).
Malonyl-CoA <=> Very-long-chain 3-oxoacyl-CoA. Very-long-chain acyl-CoA + Malonyl-CoA <=> Very-long-chain 3-oxoacyl-CoA + CO2 + CoA (R10825, EC 2.3.1.199). Catalysed by elongation of very long chain fatty acids protein 6: ELOVL6; elongation of very long chain fatty acids protein 2: ELOVL2 (104285703); elongation of very long chain fatty acids protein 5: ELOVL5 (104283897); elongation of very long chain fatty acids protein 1: ELOVL1 (104286125); elongation of very long chain fatty acids protein 4: ELOVL4 (104288676), 104294602; elongation of very long chain fatty acids protein 7: ELOVL7 (104294647).
Acetoacetyl-CoA <=> Acetoacetate. Succinyl-CoA + Acetoacetate <=> Succinate + Acetoacetyl-CoA (R00410, EC 2.8.3.5). Catalysed by 3-oxoacid CoA-transferase: OXCT1 (104295002).
Acetoacetyl-CoA <=> Acetoacetate. ATP + Acetoacetate + CoA <=> AMP + Diphosphate + Acetoacetyl-CoA (R01357, EC 6.2.1.16). Catalysed by acetoacetyl-CoA synthetase: AACS (104282175).
Cholesterol <=> Cholesterol sulfate. Cholesterol + Sulfate <=> Cholesterol sulfate + H2O (R08941, EC 3.1.6.2). Catalysed by steryl-sulfatase: STS (104290360).
Cholesterol <=> Cholesterol sulfate. Cholesterol + 3'-Phosphoadenylyl sulfate <=> Cholesterol sulfate + Adenosine 3',5'-bisphosphate (R08977, EC 2.8.2.2). Catalysed by alcohol sulfotransferase: SULT2B1 (104291832).
Cholesterol <=> 7-Dehydrocholesterol. Cholesterol + Oxygen + NADH + H+ <=> 7-Dehydrocholesterol + NAD+ + 2 H2O (R11007, EC 1.14.19.21). Catalysed by cholesterol 7-desaturase: 104291118.
Cholesterol <=> 7-Dehydrocholesterol. Cholesterol + Oxygen + NADPH + H+ <=> 7-Dehydrocholesterol + NADP+ + 2 H2O (R11008, EC 1.14.19.21). Catalysed by cholesterol 7-desaturase: 104291118.
3alpha,7alpha-Dihydroxy-5beta-cholestane <=> 3alpha,7alpha,12alpha-Trihydroxy-5beta-cholestane. 3alpha,7alpha-Dihydroxy-5beta-cholestane + [Reduced NADPH---hemoprotein reductase] + Oxygen <=> 3alpha,7alpha,12alpha-Trihydroxy-5beta-cholestane + [Oxidized NADPH---hemoprotein reductase] + H2O (R07204, EC 1.14.14.139). Catalysed by sterol 12-alpha-hydroxylase: 104282407.
24-Methylenecholesterol <=> 24-epi-Campesterol. 24-Methylenecholesterol + NADPH + H+ <=> 24-epi-Campesterol + NADP+ (R11096, EC 1.3.1.-). Catalysed by Delta24-sterol reductase: DHCR24.
Carnosine <=> beta-Alanyl-N(pi)-methyl-L-histidine. S-Adenosyl-L-methionine + Carnosine <=> S-Adenosyl-L-homocysteine + beta-Alanyl-N(pi)-methyl-L-histidine (R02144, EC 2.1.1.22). Catalysed by carnosine N-methyltransferase: CARNMT1 (104288843); carnosine N-methyltransferase: 104292344.
beta-Alanine <=> Carnosine. Carnosine + H2O <=> beta-Alanine + L-Histidine (R01166, EC 3.4.13.18, 3.4.13.20). Catalysed by beta-Ala-His dipeptidase: CNDP1 (104287197); cytosolic nonspecific dipeptidase: CNDP2 (104287196).
beta-Alanine + N(pi)-Methyl-L-histidine <=> beta-Alanyl-N(pi)-methyl-L-histidine. beta-Alanyl-N(pi)-methyl-L-histidine + H2O <=> beta-Alanine + N(pi)-Methyl-L-histidine (R03288, EC 3.4.13.20). Catalysed by beta-Ala-His dipeptidase: CNDP1.
3-Oxopropanoate <=> beta-Alanine. beta-Alanine + 2-Oxoglutarate <=> 3-Oxopropanoate + L-Glutamate (R00908, EC 2.6.1.19). Catalysed by 4-aminobutyrate aminotransferase / (S)-3-amino-2-methylpropionate transaminase: ABAT.
Propanoyl-CoA <=> (S)-Methylmalonyl-CoA. (S)-Methylmalonyl-CoA <=> Propanoyl-CoA + CO2 (R00923, EC 4.1.1.-). Catalysed by ethylmalonyl-CoA/methylmalonyl-CoA decarboxylase: ECHDC1 (104282079).
Methylmalonate <=> (R)-Methylmalonyl-CoA. Methylmalonate + CoA + ATP <=> (R)-Methylmalonyl-CoA + AMP + Diphosphate (R03383, EC 6.2.1.-). Catalysed by malonyl-CoA/methylmalonyl-CoA synthetase: ACSF3 (104290390).
Propanoyl-CoA <=> 2-Methylacetoacetyl-CoA. Propanoyl-CoA + Acetyl-CoA <=> CoA + 2-Methylacetoacetyl-CoA (R00927, EC 2.3.1.16). Catalysed by acetyl-CoA acyltransferase 2: ACAA2; acetyl-CoA acyltransferase: HADHB; acetyl-CoA acyltransferase 1: ACAA1.
Propanoyl-CoA <=> Enzyme N6-(S-propyldihydrolipoyl)lysine. Propanoyl-CoA + Enzyme N6-(dihydrolipoyl)lysine <=> CoA + Enzyme N6-(S-propyldihydrolipoyl)lysine (R10998, EC 2.3.1.168). Catalysed by 2-oxoisovalerate dehydrogenase E2 component (dihydrolipoyl transacylase): DBT.
L-Glutamate <=> L-Glutamine. L-Glutamine + H2O <=> L-Glutamate + Ammonia (R00256, EC 3.5.1.2). Catalysed by glutaminase: GLS (104291024).
2-Oxoglutaramate <=> 2-Oxoglutarate. 2-Oxoglutaramate + H2O <=> 2-Oxoglutarate + Ammonia (R00269, EC 3.5.1.3). Catalysed by omega-amidase: NIT2 (104292301).
L-Glutamate <=> (S)-1-Pyrroline-5-carboxylate. (S)-1-Pyrroline-5-carboxylate + NAD+ + 2 H2O <=> L-Glutamate + NADH + H+ (R00707, EC 1.2.1.88). Catalysed by 1-pyrroline-5-carboxylate dehydrogenase: ALDH4A1.
2-Oxoglutarate <=> L-Glutamate. L-Glutamate + NAD+ + H2O <=> 2-Oxoglutarate + Ammonia + NADH + H+ (R00243, EC 1.4.1.3). Catalysed by glutamate dehydrogenase (NAD(P)+): GLUD1, 104294043.
Glycine + 2-Oxoglutarate <=> Glyoxylate + L-Glutamate. Glycine + H2O + Oxygen <=> Glyoxylate + Ammonia + Hydrogen peroxide (R00366, EC 1.4.3.3). Catalysed by D-amino-acid oxidase: DAO (104282291).
Glyoxylate <=> Glycolate. Glycolate + NADP+ <=> Glyoxylate + NADPH + H+ (R00465, EC 1.1.1.79). Catalysed by glyoxylate/hydroxypyruvate reductase: GRHPR.
Glyoxylate <=> (4R)-4-Hydroxy-2-oxoglutarate. (4R)-4-Hydroxy-2-oxoglutarate <=> Pyruvate + Glyoxylate (R00471, EC 4.1.3.16). Catalysed by 4-hydroxy-2-oxoglutarate aldolase: HOGA1 (104288806).
(4R)-4-Hydroxy-2-oxoglutarate <=> L-erythro-4-Hydroxyglutamate. L-erythro-4-Hydroxyglutamate + 2-Oxoglutarate <=> (4R)-4-Hydroxy-2-oxoglutarate + L-Glutamate (R05052, EC 2.6.1.1). Catalysed by aspartate aminotransferase, cytoplasmic: GOT1; aspartate aminotransferase, mitochondrial: GOT2.
L-erythro-4-Hydroxyglutamate <=> L-1-Pyrroline-3-hydroxy-5-carboxylate. L-1-Pyrroline-3-hydroxy-5-carboxylate + NAD+ + 2 H2O <=> L-erythro-4-Hydroxyglutamate + NADH + H+ (R04444, EC 1.2.1.88). Catalysed by 1-pyrroline-5-carboxylate dehydrogenase: ALDH4A1.
L-erythro-4-Hydroxyglutamate <=> L-1-Pyrroline-3-hydroxy-5-carboxylate. L-1-Pyrroline-3-hydroxy-5-carboxylate + NADP+ + 2 H2O <=> L-erythro-4-Hydroxyglutamate + NADPH + H+ (R04445, EC 1.2.1.88). Catalysed by 1-pyrroline-5-carboxylate dehydrogenase: ALDH4A1.
L-erythro-4-Hydroxyglutamate <=> L-4-Hydroxyglutamate semialdehyde. L-erythro-4-Hydroxyglutamate + NADH + H+ <=> L-4-Hydroxyglutamate semialdehyde + NAD+ + H2O (R05051, EC 1.2.1.88). Catalysed by 1-pyrroline-5-carboxylate dehydrogenase: ALDH4A1.
L-Serine + Glyoxylate <=> Glycine + Hydroxypyruvate. L-Serine + Pyruvate <=> Hydroxypyruvate + L-Alanine (R00585, EC 2.6.1.51). Catalysed by alanine-glyoxylate transaminase / serine-glyoxylate transaminase / serine-pyruvate transaminase: AGXT.
Pyridoxine <=> Pyridoxine phosphate. ATP + Pyridoxine <=> ADP + Pyridoxine phosphate (R01909, EC 2.7.1.35). Catalysed by pyridoxine kinase: PDXK (104292064).
Pyridoxine <=> Pyridoxine phosphate. Pyridoxine + Orthophosphate <=> Pyridoxine phosphate + H2O (R01911, EC 3.1.3.74). Catalysed by pyridoxal phosphate phosphatase PHOSPHO2: PHOSPHO2 (104294896).
Hydroxypyruvate <=> 2-Hydroxy-3-oxopropanoate (R01394, EC 5.3.1.22). Catalysed by hydroxypyruvate isomerase: HYI (104286290).
Glycine <=> L-2-Amino-3-oxobutanoic acid. Acetyl-CoA + Glycine <=> CoA + L-2-Amino-3-oxobutanoic acid (R00371, EC 2.3.1.29). Catalysed by glycine C-acetyltransferase: GCAT (104283685).
Glycine <=> L-Threonine. L-Threonine <=> Glycine + Acetaldehyde (R00751, EC 4.1.2.48). Catalysed by threonine aldolase: 104283143.
L-Threonine <=> L-2-Amino-3-oxobutanoic acid. L-Threonine + NAD+ <=> L-2-Amino-3-oxobutanoic acid + NADH + H+ (R01465, EC 1.1.1.103). Catalysed by threonine 3-dehydrogenase: 104289051.
L-Aspartate <=> N-Acetyl-L-aspartate. Acetyl-CoA + L-Aspartate <=> CoA + N-Acetyl-L-aspartate (R00487, EC 2.3.1.17). Catalysed by aspartate N-acetyltransferase: ASPNAT (104284234).
L-Aspartate <=> N-Acetyl-L-aspartate. N-Acetyl-L-aspartate + H2O <=> Acetate + L-Aspartate (R00488, EC 3.5.1.15). Catalysed by aspartoacylase: ASPA (104284377).
D-Aspartate <=> Oxaloacetate. D-Aspartate + H2O + Oxygen <=> Oxaloacetate + Ammonia + Hydrogen peroxide (R00359, EC 1.4.3.1). Catalysed by D-aspartate oxidase: DDO (104294059).
Acetate <=> Acetyl-CoA. Acetyl-CoA + H2O <=> CoA + Acetate (R00227, EC 3.1.2.1). Catalysed by acetyl-CoA hydrolase: ACOT12 (104288130).
Acetate <=> Acetyl adenylate. ATP + Acetate <=> Diphosphate + Acetyl adenylate (R00316, EC 6.2.1.1). Catalysed by acetyl-CoA synthetase: 104288252, ACSS2, ACSS1.
Acetyl adenylate <=> Acetyl-CoA. Acetyl adenylate + CoA <=> AMP + Acetyl-CoA (R00236, EC 6.2.1.1). Catalysed by acetyl-CoA synthetase: 104288252, ACSS2, ACSS1.
Acetaldehyde <=> Acetate. Acetaldehyde + NAD+ + H2O <=> Acetate + NADH + H+ (R00710, EC 1.2.1.3). Catalysed by aldehyde dehydrogenase (NAD+): ALDH2, 104284374, 104284405; aldehyde dehydrogenase family 9 member A1: ALDH9A1; aldehyde dehydrogenase family 7 member A1: ALDH7A1.
Acetaldehyde <=> Acetate. Acetaldehyde + NADP+ + H2O <=> Acetate + NADPH + H+ (R00711, EC 1.2.1.5). Catalysed by aldehyde dehydrogenase (NAD(P)+): 104293649, 104293650.
Acetyl phosphate <=> Acetate. Acetyl phosphate + H2O <=> Acetate + Orthophosphate (R00317, EC 3.6.1.7). Catalysed by acylphosphatase: ACYP2 (104287317).
Pyruvate <=> Acetyl-CoA. Pyruvate + CoA + NAD+ <=> Acetyl-CoA + CO2 + NADH + H+ (R00209, EC 1.2.1.104). Catalysed by pyruvate dehydrogenase E1 component subunit alpha: PDHA1 (104286246); pyruvate dehydrogenase E1 component subunit beta: PDHB (104293074); dihydrolipoyl dehydrogenase: DLD; pyruvate dehydrogenase E2 component (dihydrolipoyllysine-residue acetyltransferase): DLAT (104284180).
Pyruvate <=> (S)-Lactate. (S)-Lactate + NAD+ <=> Pyruvate + NADH + H+ (R00703, EC 1.1.1.27). Catalysed by L-lactate dehydrogenase: LDHB (104281643), 104292600.
Pyruvate <=> L-Cysteine. L-Cysteine + H2O <=> Hydrogen sulfide + Pyruvate + Ammonia (R00782, EC 4.4.1.1, 4.4.1.13). Catalysed by kynurenine---oxoglutarate transaminase / cysteine-S-conjugate beta-lyase / glutamine---phenylpyruvate transaminase: KYAT3, KYAT1; cystathionine gamma-lyase: CTH.
L-Cystine <=> Thiocysteine. L-Cystine + H2O <=> Pyruvate + Ammonia + Thiocysteine (R02408, EC 4.4.1.1, 4.4.1.13). Catalysed by kynurenine---oxoglutarate transaminase / cysteine-S-conjugate beta-lyase / glutamine---phenylpyruvate transaminase: KYAT3, KYAT1; cystathionine gamma-lyase: CTH.
L-Cysteate <=> 3-Sulfopyruvate. L-Cysteate + 2-Oxoglutarate <=> 3-Sulfopyruvate + L-Glutamate (R02433, EC 2.6.1.1). Catalysed by aspartate aminotransferase, cytoplasmic: GOT1; aspartate aminotransferase, mitochondrial: GOT2.
Pyruvate <=> Mercaptopyruvate. Mercaptopyruvate + Thioredoxin <=> Hydrogen sulfide + Pyruvate + Thioredoxin disulfide (R03105, EC 2.8.1.2). Catalysed by thiosulfate/3-mercaptopyruvate sulfurtransferase: MPST (104283651), 104283696.
Mercaptopyruvate <=> L-Cysteine. L-Cysteine + 2-Oxoglutarate <=> Mercaptopyruvate + L-Glutamate (R00895, EC 2.6.1.3). Catalysed by cysteine transaminase: CISD1 (104286994).
3-Sulfinylpyruvate <=> 3-Sulfino-L-alanine. 3-Sulfino-L-alanine + 2-Oxoglutarate <=> 3-Sulfinylpyruvate + L-Glutamate (R02619, EC 2.6.1.1). Catalysed by aspartate aminotransferase, cytoplasmic: GOT1; aspartate aminotransferase, mitochondrial: GOT2.
3-Sulfino-L-alanine <=> L-Cysteine. L-Cysteine + Oxygen <=> 3-Sulfino-L-alanine (R00893, EC 1.13.11.20). Catalysed by cysteine dioxygenase: CDO1 (104291301).
L-Cysteine + [Enzyme]-cysteine <=> [Enzyme]-S-sulfanylcysteine. [Enzyme]-cysteine + L-Cysteine <=> [Enzyme]-S-sulfanylcysteine + L-Alanine (R07460, EC 2.8.1.7). Catalysed by cysteine desulfurase: NFS1 (104287597).
3-Sulfino-L-alanine <=> Hypotaurine. 3-Sulfino-L-alanine <=> Hypotaurine + CO2 (R02466, EC 4.1.1.15, 4.1.1.29). Catalysed by glutamate decarboxylase: 104285486, GAD2, GAD1; sulfinoalanine decarboxylase / aspartate 1-decarboxylase: 104290321, GADL1.
Taurine <=> L-Cysteate. L-Cysteate <=> Taurine + CO2 (R01682, EC 4.1.1.15, 4.1.1.29). Catalysed by glutamate decarboxylase: 104285486, GAD2, GAD1; sulfinoalanine decarboxylase / aspartate 1-decarboxylase: 104290321, GADL1.
Hypotaurine <=> Taurine. Hypotaurine + NADPH + H+ + Oxygen <=> Taurine + NADP+ + H2O (R12959, EC 1.8.1.-). Catalysed by dimethylaniline monooxygenase (N-oxide forming) / hypotaurine monooxygenase: 104293319, 104293320, FMO4 (104293402), 104293403, 104293404.
Mercaptopyruvate <=> L-Cysteine. L-Cysteine + 2-Oxoglutarate <=> Mercaptopyruvate + Glutamate (R00896, EC 2.6.1.1). Catalysed by aspartate aminotransferase, cytoplasmic: GOT1; aspartate aminotransferase, mitochondrial: GOT2.
Phosphoenolpyruvate <=> Pyruvate. Nucleoside triphosphate + Pyruvate <=> NDP + Phosphoenolpyruvate (R02320, EC 2.7.1.40). Catalysed by pyruvate kinase: PKM.
Oxaloacetate <=> L-Aspartate. L-Aspartate + H2O + Oxygen <=> Oxaloacetate + Ammonia + Hydrogen peroxide (R00357, EC 1.4.3.2). Catalysed by L-amino-acid oxidase: IL4I1.
2-Oxoglutarate <=> Succinyl-CoA. 2-Oxoglutarate + CoA + NAD+ <=> Succinyl-CoA + CO2 + NADH + H+ (R08549, EC 1.2.1.105). Catalysed by 2-oxoglutarate dehydrogenase E1 component: OGDH, OGDHL; dihydrolipoyl dehydrogenase: DLD; 2-oxoglutarate dehydrogenase E2 component (dihydrolipoamide succinyltransferase): DLST.
D-Glutamate <=> D-Glutamine. D-Glutamine + H2O <=> D-Glutamate + Ammonia (R01579, EC 3.5.1.2). Catalysed by glutaminase: GLS.
D-Glutamate <=> 5-Oxo-D-proline. D-Glutamate <=> 5-Oxo-D-proline + H2O (R01583, EC 4.2.1.48). Catalysed by D-glutamate cyclase: DGLUCY (104286944).

Name of this pathway: Metabolic pathways - Charadrius vociferus (killdeer)
KEGG pathway cvf01100
